UDP-N-acetyl-D-galactosamine biosynthesis II in Ruminococcus sp. 5
Subsystem of Generated by homology with MetaCyc database (JunGeng/Microbiota-D3), a genome-scale metabolic model of Ruminococcus sp. 5. It holds 4 reactions and 5 genes.

- alpha-D-glucosamine 6-phosphate + H2O ⇌ ammonium + beta-D-fructofuranose 6-phosphate in the system. glucosamine 6-phosphate isomerase;glucosamine-6-phosphate deaminase (EC 3.5.99.6), encoded by WP_008707091.1.
- D-glucose-6-phosphate ⇌ beta-D-fructofuranose 6-phosphate in the system. phosphohexose isomerase;phosphoglucose isomerase;glucose-6-phosphate isomerase;Glucose-6-phosphate isomerase;glucose 6-phosphate isomerase (EC 5.3.1.9), encoded by WP_008705267.1.
- ATP + D-Glucose → ADP + D-glucose-6-phosphate + H+ in the system. glucokinase;alpha-D-glucopyranose 6-kinase;ATP:D-glucose 6-phosphotransferase;hexokinase (EC 2.7.1.1, 2.7.1.2), encoded by WP_008705887.1 or WP_008707079.1.
- UDP-N-acetyl-alpha-D-glucosamine ⇌ UDP-N-acetyl-alpha-D-galactosamine in the system. UDP-N-acetylglucosamine C4-epimerase;UDP-N-acetylgalactosamine 4-epimerase;UDP-N-acetylglucosamine 4-epimerase;UDP-N-acetylglucosamine 4'-epimerase;UDP-N-acetyl-glucosamine 4-epimerase (EC 5.1.3.7), encoded by WP_008705897.1.